Path2Models BMID000000141757: Ubiquinone and other terpenoid-quinone biosynthesis
Organism: Lactobacillus salivarius (strain UCC118)
10 reactions and 6 genes.
The model assigns no subsystems; reactions are grouped by the KEGG pathway of their KEGG reaction, so a group may be only a fragment of its pathway. Arrows are two-way because the pipeline did not curate directions.

1. 4-(2-carboxyphenyl)-4-oxobutanoyl-CoA dehydratase (cyclizing) (MNXR32993_i), EC 4.1.3.36
   H2O + 1,4-dihydroxy-2-naphthoyl-CoA(4-) <-> H(+) + 4-(2'-carboxyphenyl)-4-oxobutyryl-CoA  (intracellular)
   Genes: LSL_0174 or MetaCyc_GJDJ_181_MONOMER

2. O-Succinylbenzoate:CoA ligase (AMP-forming) (MNXR33936_i), EC 6.2.1.26
   diphosphate(3-) + AMP + 4-(2'-carboxyphenyl)-4-oxobutyryl-CoA <-> CoA + 2-succinatobenzoate + ATP  (intracellular)
   Genes: LSL_0175 or MetaCyc_GJDJ_182_MONOMER

3. (1R,6R)-6-hydroxy-2-succinylcyclohexa-2,4-diene-1-carboxylate hydrolyase (2-succinylbenzoate-forming) (MNXR4945_i), EC 4.2.1.113
   2-succinatobenzoate + H2O <-> (1R,6R)-2-(3-carboxylatopropanoyl)-6-hydroxycyclohexa-2,4-diene-1-carboxylate  (intracellular)

4. 2-succinyl-6-hydroxy-2,4-cyclohexadiene-1-carboxylate synthase (MNXR57288_i), EC 4.2.99.20
   (1R,6R)-2-(3-carboxylatopropanoyl)-6-hydroxycyclohexa-2,4-diene-1-carboxylate + pyruvate <-> 2-succinyl-5-enolpyruvyl-6-hydroxy-3-cyclohexene-1-carboxylate  (intracellular)

5. 2-succinyl-5-enolpyruvyl-6-hydroxy-3-cyclohexene-1-carboxylate synthase (MNXR57284_i), EC 2.2.1.9
   H(+) + 2-oxoglutarate + isochorismate(2-) <-> CO(2) + 2-succinyl-5-enolpyruvyl-6-hydroxy-3-cyclohexene-1-carboxylate  (intracellular)

6. all-trans-polyprenyl diphosphate:1,4-dihydroxy-2-naphthoate polyprenyltransferase (MNXR59899_i), EC 2.5.1.74
   1,4-dihydroxy-2-naphthoate + all-trans-Octaprenyl diphosphate <-> diphosphate(3-) + CO(2) + 2-Demethylmenaquinone  (intracellular)
   Genes: LSL_1027

7. R06858 (MNXR60301_i), EC 2.5.1.-
   1,4-dihydroxy-2-naphthoate + Phytyl diphosphate <-> diphosphate(3-) + CO(2) + demethylphylloquinone  (intracellular)
   Genes: LSL_1027

8. L-tyrosine:2-oxoglutarate aminotransferase (MNXR32524_i), EC 2.6.1.1, 2.6.1.5, 2.6.1.57, 2.6.1.9
   2-oxoglutarate + L-tyrosine zwitterion <-> 3-(4-hydroxyphenyl)pyruvate + L-glutamate  (intracellular)
   Genes: LSL_0307

9. 1,4-dihydroxy-2-naphthoyl-CoA hydrolase (MNXR9109_i), EC 3.1.2.28
   H2O + 1,4-dihydroxy-2-naphthoyl-CoA(4-) <-> H(+) + CoA + 1,4-dihydroxy-2-naphthoate  (intracellular)

10. chorismate hydroxymutase (MNXR3070_i), EC 5.4.4.2, 5.4.99.6
   chorismate(2-) <-> isochorismate(2-)  (intracellular)